One subsystem of Bacillus_sp._bc15_proteins_newids (pranjan77/syncom_tests), a genome-scale metabolic model of Bacillus sp. bc15: 3 reactions.
The model file names no subsystems; reactions are grouped by the subsystem or pathway that their identifiers have in BiGG, VMH, KEGG or MetaCyc, so a group may be only a fragment of its pathway.

- Aminoacetaldehyde + H2O + Nicotinamide adenine dinucleotide ⇌ Glycine + 2 H+ + Nicotinamide adenine dinucleotide - reduced in the cytosol. Aminoacetaldehyde oxidation, no gene assigned.
- Methanethiol + 3 H2O + 3 Nicotinamide adenine dinucleotide phosphate ⇌ 4 H+ + Methanesulfonate + 3 Nicotinamide adenine dinucleotide phosphate - reduced in the cytosol. Metanesulfonate reductase  NADPH2 (EC 1.8.2.2), no gene assigned.
- Oxidized glutathione + Hydrogen sulfide + Sulfite → 2 Reduced glutathione + Thiosulfate in the cytosol. Thiosulfate Reductase (EC 2.8.1.3), no gene assigned.

Subsystem: Sulfur metabolism